One subsystem of Bdellovibrio bacteriovorus HD100 SEED model (ModelSEED/ProjectNotebooks), a genome-scale metabolic model of Bdellovibrio bacteriovorus HD100: 5 reactions and 5 genes.

1. Succinyl-CoA:2,3,4,5-tetrahydropyridine-2,6-dicarboxylate, EC 2.3.1.117
   H2O + Succinyl-CoA + tetrahydrodipicolinate ⇌ CoA + N-Succinyl-L-2-amino-6-oxopimelate  (cytosol)
   Genes: peg.1615

2. 2,3,4,5-Tetrahydrodipicolinate:NADP+ oxidoreductase, EC 1.3.1.26
   NADP + tetrahydrodipicolinate ⇌ NADPH + H+ + Dihydrodipicolinate  (cytosol)
   Genes: peg.45

3. LL-2,6-Diaminoheptanedioate 2-epimerase, EC 5.1.1.7
   LL-2,6-Diaminopimelate ⇌ meso-2,6-Diaminopimelate  (cytosol)
   Genes: peg.43

4. meso-2,6-Diaminoheptanedioate carboxy-lyase, EC 4.1.1.20
   H+ + meso-2,6-Diaminopimelate → CO2 + L-Lysine  (cytosol)
   Genes: peg.1617

5. L-Aspartate-4-semialdehyde hydro-lyase (adding pyruvate and, EC 4.2.1.52
   Pyruvate + L-Aspartate4-semialdehyde → 2 H2O + H+ + Dihydrodipicolinate  (cytosol)
   Genes: peg.44

Genes: peg.1615, peg.45, peg.1617, peg.43, peg.44

Subsystem: Lysine Biosynthesis DAP Pathway